A KEGG organism pathway
Organism: Dehalococcoides mccartyi CG1 (Prokaryotes > Bacteria > Chloroflexota > Dehalococcoides) (part 3 of 3)
Derived from the reference map by orthology, which does not show that the pathway is active here.

[Further reactions]
* CO2 <=> CO. CO + H2O + 2 Oxidized ferredoxin <=> CO2 + 2 Reduced ferredoxin + 2 H+ (R07157, EC 1.2.7.4). Catalysed by anaerobic carbon-monoxide dehydrogenase iron sulfur subunit: X792_05315.
* CO2 <=> Formate. Formate + NADP+ <=> CO2 + NADPH + H+ (R00134, EC 1.17.1.10). Catalysed by formate dehydrogenase (NADP+) beta subunit: X792_00790.
* Tetrahydrofolate + Acetyl-CoA <=> CO + 5-Methyltetrahydrofolate. Tetrahydrofolate + Acetyl-CoA <=> 5-Methyltetrahydrofolate + CoA + CO (R10243, EC 2.3.1.169). Catalysed by acetyl-CoA decarbonylase/synthase, CODH/ACS complex subunit delta: X792_03235; acetyl-CoA decarbonylase/synthase, CODH/ACS complex subunit gamma: X792_03225; acetyl-CoA synthase: X792_03230.
* IMP <=> Inosine. IMP + H2O <=> Inosine + Orthophosphate (R01126, EC 3.1.3.5). Catalysed by 5'/3'-nucleotidase: X792_03710.
* AMP <=> Adenosine. AMP + H2O <=> Adenosine + Orthophosphate (R00183, EC 3.1.3.5). Catalysed by 5'/3'-nucleotidase: X792_03710.
* Ammonia <=> L-Glutamine. ATP + L-Glutamate + Ammonia <=> ADP + Orthophosphate + L-Glutamine (R00253, EC 6.3.1.2). Catalysed by glutamine synthetase: X792_05265, X792_07300, X792_07450.
* (2R)-3-Sulfolactate <=> 3-Sulfopyruvate. (2R)-3-Sulfolactate + NAD+ <=> 3-Sulfopyruvate + NADH + H+ (R07136, EC 1.1.1.37). Catalysed by malate dehydrogenase: X792_02175.
* D-Glucose 1-phosphate <=> dTDP-glucose. dTTP + D-Glucose 1-phosphate <=> Diphosphate + dTDP-glucose (R02328, EC 2.7.7.24). Catalysed by glucose-1-phosphate thymidylyltransferase: X792_02570.
* (S)-1-Pyrroline-5-carboxylate <=> L-Proline. L-Proline + NAD+ <=> (S)-1-Pyrroline-5-carboxylate + NADH + H+ (R01248, EC 1.5.1.2). Catalysed by pyrroline-5-carboxylate reductase: X792_01365.
* GMP <=> Guanosine. GMP + H2O <=> Guanosine + Orthophosphate (R01227, EC 3.1.3.5). Catalysed by 5'/3'-nucleotidase: X792_03710.
* 4-Amino-5-hydroxymethyl-2-methylpyrimidine diphosphate + 4-Methyl-5-(2-phosphooxyethyl)thiazole <=> Thiamin monophosphate. 4-Amino-5-hydroxymethyl-2-methylpyrimidine diphosphate + 4-Methyl-5-(2-phosphooxyethyl)thiazole <=> Diphosphate + Thiamin monophosphate (R03223, EC 2.5.1.3). Catalysed by thiamine-phosphate pyrophosphorylase: X792_03635.
* 3-Phospho-D-glycerate <=> 3-Phosphonooxypyruvate. 3-Phospho-D-glycerate + NAD+ <=> 3-Phosphonooxypyruvate + NADH + H+ (R01513, EC 1.1.1.95). Catalysed by D-3-phosphoglycerate dehydrogenase / 2-oxoglutarate reductase: X792_02920.
* Prephenate <=> Phenylpyruvate. Prephenate <=> Phenylpyruvate + H2O + CO2 (R01373, EC 4.2.1.51). Catalysed by prephenate dehydratase: X792_07790; chorismate mutase / prephenate dehydratase: X792_02225.
* Phenylpyruvate <=> L-Phenylalanine. L-Phenylalanine + 2-Oxoglutarate <=> Phenylpyruvate + L-Glutamate (R00694, EC 2.6.1.9). Catalysed by histidinol-phosphate aminotransferase: X792_03175, X792_03930.
* 1-Acylglycerol <=> Glycerol. 1-Acylglycerol + H2O <=> Glycerol + Fatty acid (R01351, EC 3.1.1.23). Catalysed by acylglycerol lipase: X792_00920.
* Phosphatidate <=> CDP-diacylglycerol. CTP + Phosphatidate <=> Diphosphate + CDP-diacylglycerol (R01799, EC 2.7.7.41). Catalysed by phosphatidate cytidylyltransferase: X792_01785.
* L-Arogenate <=> L-Phenylalanine. L-Arogenate <=> L-Phenylalanine + H2O + CO2 (R00691, EC 4.2.1.51). Catalysed by prephenate dehydratase: X792_07790; chorismate mutase / prephenate dehydratase: X792_02225.
* CO <=> Acetyl-CoA. Acetyl-CoA + Tetrahydrosarcinapterin <=> CoA + 5-Methyl-H4SPT + CO (R10219). Catalysed by acetyl-CoA decarbonylase/synthase, CODH/ACS complex subunit delta: X792_03235; acetyl-CoA decarbonylase/synthase, CODH/ACS complex subunit gamma: X792_03225.
* Hexadecanoic acid <=> Palmitoyl-CoA. ATP + Hexadecanoic acid + CoA <=> AMP + Palmitoyl-CoA + Diphosphate (R01280, EC 6.2.1.3). Catalysed by long-chain-fatty-acid---CoA ligase: X792_04285, X792_04745.
* Ubiquinone + NADH + H+ => Ubiquinol + NAD+. Ubiquinone + NADH + H+ + 4 H+ <=> Ubiquinol + NAD+ + 4 H+ (R11945, EC 7.1.1.2). Catalysed by NADH-quinone oxidoreductase subunit A: X792_04170; NADH-quinone oxidoreductase subunit B: X792_04175; NADH-quinone oxidoreductase subunit C: X792_04180; NADH-quinone oxidoreductase subunit D: X792_04185; NADH-quinone oxidoreductase subunit E: X792_00900, X792_02150, X792_03365, X792_04030; NADH-quinone oxidoreductase subunit F: X792_00905, X792_03370, X792_04035; NADH-quinone oxidoreductase subunit G: X792_00910; NADH-quinone oxidoreductase subunit H: X792_04190; NADH-quinone oxidoreductase subunit J: X792_04200; NADH-quinone oxidoreductase subunit L: X792_04210; NADH-quinone oxidoreductase subunit M: X792_04215; NADH-quinone oxidoreductase subunit N: X792_04220; NAD(P)H-quinone oxidoreductase subunit 4L: X792_04205; NAD(P)H-quinone oxidoreductase subunit I: X792_04195; bidirectional [NiFe] hydrogenase diaphorase subunit: X792_03375, X792_04040.
* D-Ribose 5-phosphate <=> 5-Phospho-alpha-D-ribose 1-diphosphate. ATP + D-Ribose 5-phosphate <=> AMP + 5-Phospho-alpha-D-ribose 1-diphosphate (R01049, EC 2.7.6.1). Catalysed by ribose-phosphate pyrophosphokinase: X792_02095.
* D-Ribose 5-phosphate + D-Glyceraldehyde 3-phosphate + L-Glutamine <=> Pyridoxal phosphate. D-Ribose 5-phosphate + D-Glyceraldehyde 3-phosphate + L-Glutamine <=> Pyridoxal phosphate + L-Glutamate + 3 H2O + Orthophosphate (R10089, EC 4.3.3.6). Catalysed by pyridoxal 5'-phosphate synthase pdxS subunit: X792_01825; pyridoxal 5'-phosphate synthase pdxT subunit: X792_02915.
* Malonyl-[acyl-carrier protein] + Hexadecanoyl-[acp] <=> 3-Oxostearoyl-[acp]. Hexadecanoyl-[acp] + Malonyl-[acyl-carrier protein] <=> 3-Oxostearoyl-[acp] + Acyl-carrier protein + CO2 (R07762, EC 2.3.1.179). Catalysed by 3-oxoacyl-[acyl-carrier-protein] synthase II: X792_04385.
* 3-Oxostearoyl-[acp] <=> (3R)-3-Hydroxyoctadecanoyl-[acyl-carrier protein]. 3-Oxostearoyl-[acp] + NADPH + H+ <=> (3R)-3-Hydroxyoctadecanoyl-[acyl-carrier protein] + NADP+ (R07763, EC 1.1.1.100). Catalysed by 3-oxoacyl-[acyl-carrier protein] reductase: X792_05945.
* (2E)-Octadecenoyl-[acp] <=> Octadecanoyl-[acyl-carrier protein]. (2E)-Octadecenoyl-[acp] + NADH + H+ <=> Octadecanoyl-[acyl-carrier protein] + NAD+ (R07765, EC 1.3.1.9). Catalysed by enoyl-[acyl-carrier protein] reductase I: X792_05920.
* CoA <=> Acyl-carrier protein. CoA + Apo-[acyl-carrier protein] <=> Adenosine 3',5'-bisphosphate + Acyl-carrier protein (R01625, EC 2.7.8.7). Catalysed by holo-[acyl-carrier protein] synthase: acpS (X792_02145).
* Pantetheine 4'-phosphate <=> Dephospho-CoA. Dephospho-CoA + H2O <=> Pantetheine 4'-phosphate + AMP (R03036, EC 3.6.1.9). Catalysed by nucleoside triphosphate diphosphatase: X792_08200.
* L-Glutamate <=> L-Glutamine. L-Glutamine + H2O <=> L-Glutamate + Ammonia (R00256, EC 3.5.1.2, 6.3.5.5). Catalysed by carbamoyl-phosphate synthase large subunit: X792_05515; carbamoyl-phosphate synthase small subunit: X792_05510; phosphoribosylformylglycinamidine synthase subunit PurQ / glutaminase: X792_01815.
* 2-Oxoglutarate <=> L-Glutamate. 2 L-Glutamate + NADP+ <=> L-Glutamine + 2-Oxoglutarate + NADPH + H+ (R00114, EC 1.4.1.13). Catalysed by glutamate synthase (NADPH) small chain: X792_00195.
* Glycine <=> L-Threonine. L-Threonine <=> Glycine + Acetaldehyde (R00751, EC 4.1.2.48). Catalysed by threonine aldolase: X792_00940.
* Acetate <=> Acetyl adenylate. ATP + Acetate <=> Diphosphate + Acetyl adenylate (R00316, EC 6.2.1.1). Catalysed by acetyl-CoA synthetase: X792_05555.
* Acetyl adenylate <=> Acetyl-CoA. Acetyl adenylate + CoA <=> AMP + Acetyl-CoA (R00236, EC 6.2.1.1). Catalysed by acetyl-CoA synthetase: X792_05555.
* Acetyl phosphate <=> Acetate. Acetyl phosphate + H2O <=> Acetate + Orthophosphate (R00317, EC 3.6.1.7). Catalysed by acylphosphatase: X792_04720.
* D-Alanine <=> D-Alanyl-D-alanine. ATP + 2 D-Alanine <=> ADP + Orthophosphate + D-Alanyl-D-alanine (R01150, EC 6.3.2.4). Catalysed by D-alanine-D-alanine ligase: X792_03060.
* L-Cysteine + [Enzyme]-cysteine <=> [Enzyme]-S-sulfanylcysteine. [Enzyme]-cysteine + L-Cysteine <=> [Enzyme]-S-sulfanylcysteine + L-Alanine (R07460, EC 2.8.1.7). Catalysed by cysteine desulfurase: X792_00370.
* Oxaloacetate <=> L-Aspartate. L-Aspartate + H2O + Oxygen <=> Oxaloacetate + Ammonia + Hydrogen peroxide (R00357, EC 1.4.3.16). Catalysed by L-aspartate oxidase: X792_06475.
* D-Glutamate <=> D-Glutamine. D-Glutamine + H2O <=> D-Glutamate + Ammonia (R01579, EC 3.5.1.2). Catalysed by phosphoribosylformylglycinamidine synthase subunit PurQ / glutaminase: X792_01815.
* Glycerone phosphate <=> Methylglyoxal. Glycerone phosphate <=> Methylglyoxal + Orthophosphate (R01016, EC 4.2.3.3). Catalysed by methylglyoxal synthase: X792_00860, X792_07890.
* GTP <=> GMP. GTP + H2O <=> GMP + Diphosphate (R00426, EC 3.6.1.9). Catalysed by nucleoside triphosphate diphosphatase: X792_08200.
* GTP <=> Guanosine 3'-diphosphate 5'-triphosphate. ATP + GTP <=> AMP + Guanosine 3'-diphosphate 5'-triphosphate (R00429, EC 2.7.6.5). Catalysed by GTP diphosphokinase / guanosine-3',5'-bis(diphosphate) 3'-diphosphatase: X792_00025.
* Guanosine 3',5'-bis(diphosphate) <=> GDP. Guanosine 3',5'-bis(diphosphate) + H2O <=> GDP + Diphosphate (R00336, EC 3.1.7.2). Catalysed by GTP diphosphokinase / guanosine-3',5'-bis(diphosphate) 3'-diphosphatase: X792_00025.
* Guanine <=> GMP. GMP + Diphosphate <=> Guanine + 5-Phospho-alpha-D-ribose 1-diphosphate (R01229, EC 2.4.2.8). Catalysed by hypoxanthine phosphoribosyltransferase: X792_03470, X792_03685.
* Xanthine <=> Xanthosine 5'-phosphate. Xanthosine 5'-phosphate + Diphosphate <=> Xanthine + 5-Phospho-alpha-D-ribose 1-diphosphate (R02142, EC 2.4.2.8). Catalysed by hypoxanthine phosphoribosyltransferase: X792_03470, X792_03685.
* Xanthosine 5'-phosphate <=> Xanthosine. Xanthosine 5'-phosphate + H2O <=> Xanthosine + Orthophosphate (R02719, EC 3.1.3.5). Catalysed by 5'/3'-nucleotidase: X792_03710.
* dGTP <=> dGMP. dGTP + H2O <=> dGMP + Diphosphate (R01855, EC 3.6.1.-). Catalysed by XTP/dITP diphosphohydrolase: X792_05640.
* dGTP <=> Deoxyguanosine. dGTP + H2O <=> Deoxyguanosine + Triphosphate (R01856, EC 3.1.5.1). Catalysed by dGTPase: X792_02680.
* Deoxyguanosine <=> dGMP. dGMP + H2O <=> Deoxyguanosine + Orthophosphate (R01968, EC 3.1.3.5). Catalysed by 5'/3'-nucleotidase: X792_03710.
* Tetrahydrofolate <=> 10-Formyltetrahydrofolate. 10-Formyltetrahydrofolate + H2O <=> Formate + Tetrahydrofolate (R00944, EC 3.5.1.10). Catalysed by formyltetrahydrofolate deformylase: X792_05760.
* Tetrahydrofolate <=> 10-Formyltetrahydrofolate. L-Methionyl-tRNA + 10-Formyltetrahydrofolate <=> Tetrahydrofolate + N-Formylmethionyl-tRNA (R03940, EC 2.1.2.9). Catalysed by methionyl-tRNA formyltransferase: X792_08225.
* Tetrahydrofolate <=> 5,10-Methenyltetrahydrofolate. 5'-Phosphoribosylglycinamide + 5,10-Methenyltetrahydrofolate + H2O <=> 5'-Phosphoribosyl-N-formylglycinamide + Tetrahydrofolate (R04326, EC 2.1.2.2). Catalysed by phosphoribosylglycinamide formyltransferase 1: X792_03290.
* Adenylyl sulfate <=> P1,P4-Bis(5'-adenosyl)tetraphosphate. Adenylyl sulfate + ATP <=> Sulfate + P1,P4-Bis(5'-adenosyl)tetraphosphate (R01618, EC 2.7.7.53). Catalysed by ATP adenylyltransferase: X792_08085.
* P1,P4-Bis(5'-adenosyl)tetraphosphate <=> ADP. ADP + ATP <=> Orthophosphate + P1,P4-Bis(5'-adenosyl)tetraphosphate (R00126, EC 2.7.7.53). Catalysed by ATP adenylyltransferase: X792_08085.
* ATP <=> AMP. ATP + H2O <=> AMP + Diphosphate (R00087, EC 3.6.1.9). Catalysed by nucleoside triphosphate diphosphatase: X792_08200.
* dADP <=> dAMP. ATP + dAMP <=> ADP + dADP (R01547, EC 2.7.4.3). Catalysed by adenylate kinase: X792_02395.
* dAMP <=> Deoxyadenosine. dAMP + H2O <=> Deoxyadenosine + Orthophosphate (R02088, EC 3.1.3.5). Catalysed by 5'/3'-nucleotidase: X792_03710.
* Cob(I)yrinate a,c diamide <=> Adenosyl cobyrinate a,c diamide. Cob(I)yrinate a,c diamide + ATP <=> Adenosyl cobyrinate a,c diamide + Triphosphate (R05220, EC 2.5.1.17). Catalysed by cob(I)alamin adenosyltransferase: X792_00385, X792_05345, X792_05630.
* Hypoxanthine <=> Adenine. Adenine + H2O <=> Hypoxanthine + Ammonia (R01244, EC 3.5.4.2). Catalysed by adenine deaminase: X792_03680.
* IMP <=> Hypoxanthine. IMP + Diphosphate <=> Hypoxanthine + 5-Phospho-alpha-D-ribose 1-diphosphate (R01132, EC 2.4.2.8). Catalysed by hypoxanthine phosphoribosyltransferase: X792_03470, X792_03685.
* Dimethylallyl diphosphate <=> tRNA containing 6-isopentenyladenosine. Dimethylallyl diphosphate + tRNA adenine <=> Diphosphate + tRNA containing 6-isopentenyladenosine (R01122, EC 2.5.1.75). Catalysed by tRNA dimethylallyltransferase: X792_03435.
* 2-Oxobutanoate <=> Propanoyl-CoA. 2 Oxidized ferredoxin + 2-Oxobutanoate + CoA <=> 2 Reduced ferredoxin + Propanoyl-CoA + CO2 + 2 H+ (R01199, EC 1.2.7.1). Catalysed by pyruvate ferredoxin oxidoreductase alpha subunit: porA; pyruvate ferredoxin oxidoreductase beta subunit: X792_03360; pyruvate ferredoxin oxidoreductase delta subunit: X792_03350; pyruvate ferredoxin oxidoreductase gamma subunit: X792_03345.
* D-Fructose 1-phosphate <=> Glycerone phosphate. D-Fructose 1-phosphate <=> Glycerone phosphate + D-Glyceraldehyde (R02568, EC 4.1.2.13). Catalysed by fructose 1,6-bisphosphate aldolase/phosphatase: X792_05635.
* beta-D-Glucose <=> beta-D-Glucose 6-phosphate. ATP + beta-D-Glucose <=> ADP + beta-D-Glucose 6-phosphate (R01600, EC 2.7.1.2). Catalysed by glucokinase: X792_00250.
* CTP <=> CMP. CTP + H2O <=> CMP + Diphosphate (R00515, EC 3.6.1.9, 3.6.1.-). Catalysed by nucleoside triphosphate diphosphatase: X792_08200; nucleoside triphosphate pyrophosphatase: X792_05250.
* CMP <=> Cytidine. CMP + H2O <=> Cytidine + Orthophosphate (R00511, EC 3.1.3.5). Catalysed by 5'/3'-nucleotidase: X792_03710.
* dUDP <=> dUMP. ATP + dUMP <=> ADP + dUDP (R02098, EC 2.7.4.9). Catalysed by dTMP kinase: X792_03615.
* dUMP <=> dCMP. dCMP + H2O <=> dUMP + Ammonia (R01663, EC 3.5.4.12). Catalysed by dCMP deaminase: X792_01985.
* L-Lysine <=> (3S)-3,6-Diaminohexanoate (R00461, EC 5.4.3.2). Catalysed by lysine 2,3-aminomutase: X792_01440, X792_03055.
* L-Serine <=> 5,10-Methylenetetrahydromethanopterin. L-Serine + 5,6,7,8-Tetrahydromethanopterin <=> 5,10-Methylenetetrahydromethanopterin + Glycine + H2O (R09099, EC 2.1.2.1). Catalysed by glycine hydroxymethyltransferase: glyA.
* Hydroxyproline <=> L-1-Pyrroline-3-hydroxy-5-carboxylate. Hydroxyproline + NAD+ <=> L-1-Pyrroline-3-hydroxy-5-carboxylate + NADH + H+ (R03291, EC 1.5.1.2). Catalysed by pyrroline-5-carboxylate reductase: X792_01365.
* Hydroxyproline <=> L-1-Pyrroline-3-hydroxy-5-carboxylate. Hydroxyproline + NADP+ <=> L-1-Pyrroline-3-hydroxy-5-carboxylate + NADPH + H+ (R03293, EC 1.5.1.2). Catalysed by pyrroline-5-carboxylate reductase: X792_01365.
* UMP <=> UTP. UTP + H2O <=> UMP + Diphosphate (R00662, EC 3.6.1.9, 3.6.1.-). Catalysed by nucleoside triphosphate diphosphatase: X792_08200; nucleoside triphosphate pyrophosphatase: X792_05250.
* UMP <=> Uridine. UMP + H2O <=> Uridine + Orthophosphate (R00963, EC 3.1.3.5). Catalysed by 5'/3'-nucleotidase: X792_03710.
* UMP <=> Uracil. UMP + Diphosphate <=> Uracil + 5-Phospho-alpha-D-ribose 1-diphosphate (R00966, EC 2.4.2.9). Catalysed by pyrimidine operon attenuation protein / uracil phosphoribosyltransferase: X792_05495.
* Thiamin diphosphate <=> Thiamin triphosphate. Thiamin diphosphate + ADP <=> Thiamin triphosphate + AMP (R11319, EC 2.7.4.3). Catalysed by adenylate kinase: X792_02395.
* 1-Phosphatidyl-D-myo-inositol <=> Phosphatidyl-myo-inositol monomannoside. GDP-D-mannose + 1-Phosphatidyl-D-myo-inositol <=> GDP + Phosphatidyl-myo-inositol monomannoside (R12038, EC 2.4.1.345). Catalysed by phosphatidyl-myo-inositol alpha-mannosyltransferase: X792_04460.
* 2-Polyprenyl-6-methoxy-1,4-benzoquinone <=> 2-Polyprenyl-3-methyl-6-methoxy-1,4-benzoquinone. 2-Polyprenyl-6-methoxy-1,4-benzoquinone + S-Adenosyl-L-methionine <=> 2-Polyprenyl-3-methyl-6-methoxy-1,4-benzoquinone + S-Adenosyl-L-homocysteine (R08774). Catalysed by demethylmenaquinone methyltransferase / 2-methoxy-6-polyprenyl-1,4-benzoquinol methylase: X792_01910, X792_01915.
* L-Aspartate 4-semialdehyde <=> L-Homocysteine. Hydrogen sulfide + L-Aspartate 4-semialdehyde + 2 Reduced ferredoxin + 2 H+ <=> L-Homocysteine + H2O + 2 Oxidized ferredoxin (R12505, EC 2.8.1.16). Catalysed by L-aspartate semialdehyde sulfurtransferase: X792_04160; L-aspartate semialdehyde sulfurtransferase ferredoxin: X792_04155.
* UDP-glucose <=> D-Glucose 1-phosphate. UDP-glucose + H2O <=> UMP + D-Glucose 1-phosphate (R00287, EC 3.6.1.9). Catalysed by nucleoside triphosphate diphosphatase: X792_08200.
* Adenosyl cobyrinate hexaamide <=> Adenosyl cobinamide. Adenosyl cobyrinate hexaamide + (R)-1-Aminopropan-2-ol <=> Adenosyl cobinamide + H2O (R05226, EC 3.5.1.90). Catalysed by adenosylcobinamide hydrolase: X792_03165, X792_07260.
* Phenylacetyl-CoA <=> Phenylacetic acid. Phenylacetyl-CoA + H2O <=> Phenylacetic acid + CoA (R09840, EC 3.1.2.-). Catalysed by acyl-CoA thioesterase: X792_04240.
* Formylanthranilate <=> Anthranilate. Formylanthranilate + H2O <=> Formate + Anthranilate (R00988, EC 3.5.1.9). Catalysed by arylformamidase: X792_03115.
* Nicotinate D-ribonucleotide <=> Nicotinate. Nicotinate D-ribonucleotide + Diphosphate + ADP + Orthophosphate <=> Nicotinate + 5-Phospho-alpha-D-ribose 1-diphosphate + ATP + H2O + H+ (R01724, EC 6.3.4.21). Catalysed by nicotinate phosphoribosyltransferase: X792_06655.
* Nicotinate D-ribonucleotide <=> Deamino-NAD+. Deamino-NAD+ + H2O <=> AMP + Nicotinate D-ribonucleotide (R03004, EC 3.6.1.9). Catalysed by nucleoside triphosphate diphosphatase: X792_08200.
* Nicotinate D-ribonucleotide <=> Nicotinate D-ribonucleoside. Nicotinate D-ribonucleotide + H2O <=> Nicotinate D-ribonucleoside + Orthophosphate (R03346, EC 3.1.3.5). Catalysed by 5'/3'-nucleotidase: X792_03710.
* NAD+ <=> NADP+. ATP + NAD+ <=> ADP + NADP+ (R00104, EC 2.7.1.23). Catalysed by NAD+ kinase: X792_02210.
* dGDP <=> dGMP. ATP + dGMP <=> ADP + dGDP (R02090, EC 2.7.4.8). Catalysed by guanylate kinase: gmk.
* GDP-mannose <=> 2-(alpha-D-Mannosyl)-3-phosphoglycerate. GDP-mannose + 3-Phospho-D-glycerate <=> GDP + 2-(alpha-D-Mannosyl)-3-phosphoglycerate (R05768, EC 2.4.1.217). Catalysed by mannosyl-3-phosphoglycerate synthase: X792_06380.
* L-Alanine <=> Pyruvate. L-Alanine + NAD+ + H2O <=> Pyruvate + Ammonia + NADH + H+ (R00396, EC 1.4.1.1). Catalysed by alanine dehydrogenase: X792_00835.
* Formate <=> CO2. Formate + NAD+ <=> H+ + CO2 + NADH (R00519, EC 1.17.1.9). Catalysed by formate dehydrogenase major subunit: X792_01340; formate dehydrogenase iron-sulfur subunit: X792_00730.
* Indole <=> L-Tryptophan. L-Serine + Indole <=> L-Tryptophan + H2O (R00674, EC 4.2.1.20). Catalysed by tryptophan synthase alpha chain: X792_06945; tryptophan synthase beta chain: X792_06940; tryptophan synthase beta chain: X792_04755.
* 2-Dehydro-3-deoxy-D-gluconate <=> (4S)-4,6-Dihydroxy-2,5-dioxohexanoate. 2-Dehydro-3-deoxy-D-gluconate + NAD+ <=> (4S)-4,6-Dihydroxy-2,5-dioxohexanoate + NADH + H+ (R01542, EC 1.1.1.127). Catalysed by 2-dehydro-3-deoxy-D-gluconate 5-dehydrogenase: X792_03405.
* O-Phospho-L-serine <=> L-Cysteine. O-Phospho-L-serine + Hydrogen sulfide <=> L-Cysteine + Orthophosphate (R07274, EC 2.5.1.47). Catalysed by cysteine synthase: X792_05325.
* dTTP <=> dTMP. dTTP + H2O <=> dTMP + Diphosphate (R11323, EC 3.6.1.9, 3.6.1.-). Catalysed by nucleoside triphosphate diphosphatase: X792_08200; nucleoside triphosphate pyrophosphatase: X792_05250.
* Thymidine <=> dTMP. dTMP + H2O <=> Thymidine + Orthophosphate (R01569, EC 3.1.3.5). Catalysed by 5'/3'-nucleotidase: X792_03710.
* Biotin <=> Biotinyl-5'-AMP. ATP + Biotin <=> Diphosphate + Biotinyl-5'-AMP (R01074, EC 6.3.4.15). Catalysed by BirA family transcriptional regulator, biotin operon repressor / biotin---[acetyl-CoA-carboxylase] ligase: X792_03960.
* Biotinyl-5'-AMP <=> Holo-[carboxylase]. Biotinyl-5'-AMP + Apo-[carboxylase] <=> AMP + Holo-[carboxylase] (R05145, EC 6.3.4.15). Catalysed by BirA family transcriptional regulator, biotin operon repressor / biotin---[acetyl-CoA-carboxylase] ligase: X792_03960.
* HCO3- <=> CO2. HCO3- + H+ <=> CO2 + H2O (R10092, EC 4.2.1.1). Catalysed by carbonic anhydrase: X792_05245.
* Molybdoenzyme molybdenum cofactor <=> Guanylyl molybdenum cofactor. Molybdoenzyme molybdenum cofactor + GTP <=> Guanylyl molybdenum cofactor + Diphosphate (R11581, EC 2.7.7.77). Catalysed by molybdenum cofactor guanylyltransferase: X792_00665.
* gamma-L-Glutamyl-L-cysteine <=> 5-Oxoproline + L-Cysteine (R02743, EC 4.3.2.9). Catalysed by gamma-glutamylcyclotransferase: X792_06815.
* Propanoate <=> Propanoyl-CoA. ATP + Propanoate + CoA <=> AMP + Diphosphate + Propanoyl-CoA (R00925, EC 6.2.1.1). Catalysed by acetyl-CoA synthetase: X792_05555.
* D-Tagatose 6-phosphate <=> D-Tagatose 1,6-bisphosphate. D-Tagatose 6-phosphate + ATP <=> D-Tagatose 1,6-bisphosphate + ADP (R03236, EC 2.7.1.11). Catalysed by 6-phosphofructokinase 2: X792_06300.
* D-Tagatose 1,6-bisphosphate <=> D-Glyceraldehyde 3-phosphate. D-Tagatose 1,6-bisphosphate <=> Glycerone phosphate + D-Glyceraldehyde 3-phosphate (R01069, EC 4.1.2.40). Catalysed by tagatose 1,6-diphosphate aldolase: X792_06295.
* D-Tagatose 6-phosphate <=> D-Tagatose 1,6-bisphosphate. CTP + D-Tagatose 6-phosphate <=> CDP + D-Tagatose 1,6-bisphosphate (R03237, EC 2.7.1.11). Catalysed by 6-phosphofructokinase 2: X792_06300.
* D-Tagatose 6-phosphate <=> D-Tagatose 1,6-bisphosphate. UTP + D-Tagatose 6-phosphate <=> UDP + D-Tagatose 1,6-bisphosphate (R03238, EC 2.7.1.11). Catalysed by 6-phosphofructokinase 2: X792_06300.
* D-Tagatose 6-phosphate <=> D-Tagatose 1,6-bisphosphate. ITP + D-Tagatose 6-phosphate <=> IDP + D-Tagatose 1,6-bisphosphate (R03239, EC 2.7.1.11). Catalysed by 6-phosphofructokinase 2: X792_06300.
* 5-Hydroxy-N-formylkynurenine <=> 5-Hydroxykynurenine. 5-Hydroxy-N-formylkynurenine + H2O <=> 5-Hydroxykynurenine + Formate (R04911, EC 3.5.1.9). Catalysed by arylformamidase: X792_03115.
* sn-Glycerol 3-phosphate <=> Glycerone phosphate. sn-Glycerol 3-phosphate + NAD+ <=> Glycerone phosphate + NADH + H+ (R00842, EC 1.1.1.94). Catalysed by glycerol-3-phosphate dehydrogenase (NAD(P)+): X792_06550.
* sn-Glycerol 3-phosphate <=> Glycerone phosphate. sn-Glycerol 3-phosphate + NADP+ <=> Glycerone phosphate + NADPH + H+ (R00844, EC 1.1.1.94). Catalysed by glycerol-3-phosphate dehydrogenase (NAD(P)+): X792_06550.
* sn-Glycerol 3-phosphate <=> 1-Acyl-sn-glycerol 3-phosphate. Acyl phosphate + sn-Glycerol 3-phosphate <=> 1-Acyl-sn-glycerol 3-phosphate + Orthophosphate (R12241, EC 2.3.1.275). Catalysed by acyl phosphate:glycerol-3-phosphate acyltransferase: X792_00040, X792_04395, X792_06545, X792_06785, X792_08065.
* 1,2-Diacyl-sn-glycerol <=> Phosphatidate. ATP + 1,2-Diacyl-sn-glycerol <=> ADP + Phosphatidate (R02240, EC 2.7.1.107). Catalysed by diacylglycerol kinase (ATP): X792_01990.
* D-Glucose 6-phosphate <=> D-Glucose. ATP + D-Glucose <=> ADP + D-Glucose 6-phosphate (R00299, EC 2.7.1.2). Catalysed by glucokinase: X792_00250.
* D-Glucose 6-phosphate <=> D-Fructose 6-phosphate (R00771, EC 5.3.1.9). Catalysed by glucose/mannose-6-phosphate isomerase: X792_02465.
* D-Glucose 6-phosphate <=> 1D-myo-Inositol 3-phosphate (R07324, EC 5.5.1.4). Catalysed by myo-inositol-1-phosphate synthase: X792_04465.
* Cys-Gly <=> Glycine + L-Cysteine. Cys-Gly + H2O <=> L-Cysteine + Glycine (R00899, EC 3.4.11.1). Catalysed by leucyl aminopeptidase: X792_04730.
* (5-L-Glutamyl)-L-amino acid <=> 5-Oxoproline. (5-L-Glutamyl)-L-amino acid <=> 5-Oxoproline + L-Amino acid (R03749, EC 4.3.2.9). Catalysed by gamma-glutamylcyclotransferase: X792_06815.
* R-S-Cysteinylglycine <=> S-Substituted L-cysteine. R-S-Cysteinylglycine + H2O <=> S-Substituted L-cysteine + Glycine (R04951, EC 3.4.11.1). Catalysed by leucyl aminopeptidase: X792_04730.
* L-Fuculose 1-phosphate <=> Glycerone phosphate. L-Fuculose 1-phosphate <=> Glycerone phosphate + (S)-Lactaldehyde (R02262, EC 4.1.2.17). Catalysed by L-fuculose-phosphate aldolase: X792_08220.
* ITP <=> IMP. ITP + H2O <=> IMP + Diphosphate (R00720, EC 3.6.1.66). Catalysed by XTP/dITP diphosphohydrolase: X792_05640; nucleoside triphosphate diphosphatase: X792_08200.
* ITP <=> IDP. ATP + IDP <=> ADP + ITP (R00722, EC 2.7.4.6). Catalysed by nucleoside-diphosphate kinase: X792_01890.
* D-Sorbitol <=> D-Fructose. D-Sorbitol + NAD+ <=> D-Fructose + NADH + H+ (R00875, EC 1.1.1.14). Catalysed by L-iditol 2-dehydrogenase: X792_00795.
* D-Ribose <=> D-Ribose 5-phosphate. ATP + D-Ribose <=> ADP + D-Ribose 5-phosphate (R01051, EC 2.7.1.15). Catalysed by ribokinase: X792_03285.
* ADP-ribose <=> D-Ribose 5-phosphate. ADP-ribose + H2O <=> AMP + D-Ribose 5-phosphate (R01054, EC 3.6.1.13, 3.6.1.-). Catalysed by ADP-ribose diphosphatase: X792_02200.
* Acyl-[acyl-carrier protein] <=> trans-2,3-Dehydroacyl-[acyl-carrier protein]. Acyl-[acyl-carrier protein] + NADP+ <=> trans-2,3-Dehydroacyl-[acyl-carrier protein] + NADPH + H+ (R01404, EC 1.3.1.10). Catalysed by enoyl-[acyl-carrier protein] reductase I: X792_05920.
* Cob(I)alamin <=> Cobamide coenzyme. ATP + Cob(I)alamin <=> Triphosphate + Cobamide coenzyme (R01492, EC 2.5.1.17). Catalysed by cob(I)alamin adenosyltransferase: X792_00385, X792_05345, X792_05630.
* Deoxycytidine <=> dCMP. dCMP + H2O <=> Deoxycytidine + Orthophosphate (R01664, EC 3.1.3.5). Catalysed by 5'/3'-nucleotidase: X792_03710.
* (R)-S-Lactoylglutathione <=> (R)-Lactate. (R)-S-Lactoylglutathione + H2O <=> Glutathione + (R)-Lactate (R01736, EC 3.1.2.6). Catalysed by hydroxyacylglutathione hydrolase: X792_03650.
* Nicotinamide-beta-riboside <=> Nicotinamide D-ribonucleotide. Nicotinamide D-ribonucleotide + H2O <=> Nicotinamide-beta-riboside + Orthophosphate (R02323, EC 3.1.3.5). Catalysed by 5'/3'-nucleotidase: X792_03710.
* Nicotinamide D-ribonucleotide <=> NAD+. NAD+ + H2O <=> AMP + Nicotinamide D-ribonucleotide (R00103, EC 3.6.1.9). Catalysed by nucleoside triphosphate diphosphatase: X792_08200.
* Nicotinamide D-ribonucleotide <=> NAD+. ATP + Nicotinamide D-ribonucleotide <=> Diphosphate + NAD+ (R00137, EC 2.7.7.18). Catalysed by nicotinate-nucleotide adenylyltransferase: X792_00015.
* Nicotinamide D-ribonucleotide <=> Nicotinate D-ribonucleotide. Nicotinamide D-ribonucleotide + H2O <=> Nicotinate D-ribonucleotide + Ammonia (R02322, EC 3.5.1.42). Catalysed by nicotinamide-nucleotide amidase: X792_06015.
* Deoxyuridine <=> dUMP. dUMP + H2O <=> Deoxyuridine + Orthophosphate (R02102, EC 3.1.3.5). Catalysed by 5'/3'-nucleotidase: X792_03710.
* beta-D-Fructose 6-phosphate <=> alpha-D-Glucose 6-phosphate. alpha-D-Glucose 6-phosphate <=> beta-D-Fructose 6-phosphate (R02740, EC 5.3.1.9). Catalysed by glucose/mannose-6-phosphate isomerase: X792_02465.
* 2-Deoxy-D-ribose 5-phosphate <=> Deoxyribose. 2-Deoxy-D-ribose 5-phosphate + ADP <=> Deoxyribose + ATP (R02750, EC 2.7.1.15). Catalysed by ribokinase: X792_03285.
* 3-Oxoacyl-[acyl-carrier protein] <=> (3R)-3-Hydroxyacyl-[acyl-carrier protein]. (3R)-3-Hydroxyacyl-[acyl-carrier protein] + NADP+ <=> 3-Oxoacyl-[acyl-carrier protein] + NADPH + H+ (R02767, EC 1.1.1.100). Catalysed by 3-oxoacyl-[acyl-carrier protein] reductase: X792_05945.
* XTP <=> Xanthosine 5'-phosphate. XTP + H2O <=> Xanthosine 5'-phosphate + Diphosphate (R02720, EC 3.6.1.66). Catalysed by XTP/dITP diphosphohydrolase: X792_05640.
* Pantetheine <=> Pantetheine 4'-phosphate. ATP + Pantetheine <=> ADP + Pantetheine 4'-phosphate (R02971, EC 2.7.1.33). Catalysed by type III pantothenate kinase: X792_02060.
* Reduced coenzyme F420 <=> Coenzyme F420. Coenzyme F420 + Hydrogen <=> Reduced coenzyme F420 (R03025, EC 1.12.98.1). Catalysed by coenzyme F420 hydrogenase subunit delta: X792_02995.
* 2',3'-Cyclic AMP <=> 3'-AMP. 2',3'-Cyclic AMP + H2O <=> 3'-AMP (R03537, EC 3.1.4.16). Catalysed by 2',3'-cyclic-nucleotide 2'-phosphodiesterase: X792_08055.
* 3'-AMP <=> Adenosine. 3'-AMP + H2O <=> Adenosine + Orthophosphate (R01562, EC 3.1.3.6). Catalysed by 5'/3'-nucleotidase: X792_03710.
* 2',3'-Cyclic UMP <=> 3'-UMP. 2',3'-Cyclic UMP + H2O <=> 3'-UMP (R03538, EC 3.1.4.16). Catalysed by 2',3'-cyclic-nucleotide 2'-phosphodiesterase: X792_08055.
* 3'-UMP <=> Uridine. 3'-UMP + H2O <=> Uridine + Orthophosphate (R01877, EC 3.1.3.6). Catalysed by 5'/3'-nucleotidase: X792_03710.
* Carbamate <=> Carbamoyl phosphate. ATP + Carbamate <=> ADP + Carbamoyl phosphate (R01395, EC 6.3.5.5). Catalysed by carbamoyl-phosphate synthase large subunit: X792_05515; carbamoyl-phosphate synthase small subunit: X792_05510.
* D-Allose 6-phosphate <=> D-Allulose 6-phosphate (R09030, EC 5.3.1.6). Catalysed by ribose 5-phosphate isomerase B: X792_03125.
* Glutaminyl-tRNA <=> L-Glutamyl-tRNA(Gln). Glutaminyl-tRNA + L-Glutamate + Orthophosphate + ADP <=> L-Glutamyl-tRNA(Gln) + L-Glutamine + ATP + H2O (R03905, EC 6.3.5.7). Catalysed by aspartyl-tRNA(Asn)/glutamyl-tRNA(Gln) amidotransferase subunit A: X792_06245; aspartyl-tRNA(Asn)/glutamyl-tRNA(Gln) amidotransferase subunit B: X792_07805; aspartyl-tRNA(Asn)/glutamyl-tRNA(Gln) amidotransferase subunit C: X792_06240.
* 2',3'-Cyclic CMP <=> 3'-CMP. 2',3'-Cyclic CMP + H2O <=> 3'-CMP (R03929, EC 3.1.4.16). Catalysed by 2',3'-cyclic-nucleotide 2'-phosphodiesterase: X792_08055.
* 3'-CMP <=> Cytidine. 3'-CMP + H2O <=> Cytidine + Orthophosphate (R02370, EC 3.1.3.6). Catalysed by 5'/3'-nucleotidase: X792_03710.
* L-Selenomethionine <=> Selenomethionyl-tRNA(Met). ATP + L-Selenomethionine + tRNA(Met) <=> AMP + Diphosphate + Selenomethionyl-tRNA(Met) (R04773, EC 6.1.1.10). Catalysed by methionyl-tRNA synthetase: X792_01860.
* 2',3'-Cyclic GMP <=> Guanosine 3'-phosphate. 2',3'-Cyclic GMP + H2O <=> Guanosine 3'-phosphate (R05135, EC 3.1.4.16). Catalysed by 2',3'-cyclic-nucleotide 2'-phosphodiesterase: X792_08055.
* Guanosine 3'-phosphate <=> Guanosine. Guanosine 3'-phosphate + H2O <=> Guanosine + Orthophosphate (R02148, EC 3.1.3.6). Catalysed by 5'/3'-nucleotidase: X792_03710.
* L-Allothreonine <=> Glycine. L-Allothreonine <=> Glycine + Acetaldehyde (R06171, EC 4.1.2.48). Catalysed by threonine aldolase: X792_00940.
* (S)-2-Aminobutanoate <=> 2-Oxobutanoate. (S)-2-Aminobutanoate + 2-Oxoglutarate <=> 2-Oxobutanoate + L-Glutamate (R10991, EC 2.6.1.42). Catalysed by branched-chain amino acid aminotransferase: X792_00045.
* Acyl-[acyl-carrier protein] <=> Acyl phosphate. Acyl-[acyl-carrier protein] + Orthophosphate <=> Acyl phosphate + Acyl-carrier protein (R12240, EC 2.3.1.274). Catalysed by phosphate acyltransferase: X792_02635.
* Acyl-[acyl-carrier protein] + Malonyl-[acyl-carrier protein] <=> 3-Oxoacyl-[acyl-carrier protein] + CO2 + Acyl-carrier protein (R02768, EC 2.3.1.179). Catalysed by 3-oxoacyl-[acyl-carrier-protein] synthase II: X792_04385.

[Other genes on the map]
* X792_02700: ATP synthase F0 subunit A [K02108]
* X792_02710: ATP synthase subunit B [K02109]
* X792_02705: ATP synthase subunit C [K02110]
* X792_02720: F0F1 ATP synthase subunit alpha [K02111; EC 7.1.2.2, 7.2.2.1]
* X792_02730: F0F1 ATP synthase subunit beta [K02112; EC 7.1.2.2, 7.2.2.1]
* X792_02715: F0F1 ATP synthase subunit delta [K02113]
* atpC (X792_02735): F0F1 ATP synthase subunit epsilon [K02114]
* X792_02725: F0F1 ATP synthase subunit gamma [K02115]

Name of this pathway: Metabolic pathways - Dehalococcoides mccartyi CG1
KEGG pathway dmx01100

[Modules complete in this genome]
* Lysine biosynthesis, DAP aminotransferase pathway, aspartate => lysine (M00527)
* Valine/isoleucine biosynthesis, pyruvate => valine / 2-oxobutanoate => isoleucine (M00019)
* Cysteine biosynthesis, serine => cysteine (M00021)
* Ornithine biosynthesis, glutamate => ornithine (M00028)
* Adenine ribonucleotide biosynthesis, IMP => ADP,ATP (M00049)
* Guanine ribonucleotide biosynthesis, IMP => GDP,GTP (M00050)
* Pyrimidine ribonucleotide biosynthesis, UMP => UDP/UTP,CDP/CTP (M00052)
* beta-Oxidation, acyl-CoA synthesis (M00086)
* PRPP biosynthesis, ribose-5P => PRPP (M00005)
* NAD biosynthesis, aspartate => quinolinate => NAD (M00115)
* Pentose phosphate pathway, non-oxidative phase, fructose-6P => ribose-5P (M00007)
* Proline biosynthesis, glutamate => proline (M00015)
* Coenzyme A biosynthesis, pantothenate => CoA (M00120)
* Cobalamin biosynthesis, cobyrinate a,c-diamide => cobalamin (M00122)
* F-type ATPase, prokaryotes and chloroplasts (M00157)
* Leucine biosynthesis, 2-oxoisovalerate => 2-oxoisocaproate (M00432)
* Pyruvate oxidation, pyruvate => acetyl-CoA (M00307)
* Arginine biosynthesis, ornithine => arginine (M00844)
* UDP-GlcNAc biosynthesis, prokaryotes, Fru-6P => UDP-GlcNAc (M00909)
* Pyridoxal phosphate biosynthesis, R5P + glyceraldehyde-3P + glutamine => pyridoxal-P (M00916)

[Related pathways]
* Glycolysis / Gluconeogenesis; Citrate cycle (TCA cycle); Pentose phosphate pathway; Pentose and glucuronate interconversions; Fructose and mannose metabolism; Galactose metabolism; Fatty acid biosynthesis; Ubiquinone and other terpenoid-quinone biosynthesis; Oxidative phosphorylation; Arginine biosynthesis; Purine metabolism; Pyrimidine metabolism; Alanine, aspartate and glutamate metabolism; Glycine, serine and threonine metabolism; Monobactam biosynthesis; Cysteine and methionine metabolism; Valine, leucine and isoleucine degradation; Valine, leucine and isoleucine biosynthesis; Lysine biosynthesis; Arginine and proline metabolism; Carbapenem biosynthesis; Histidine metabolism; Phenylalanine metabolism; Tryptophan metabolism; Phenylalanine, tyrosine and tryptophan biosynthesis; Novobiocin biosynthesis; beta-Alanine metabolism; Selenocompound metabolism; D-Amino acid metabolism; Glutathione metabolism; Starch and sucrose metabolism; Amino sugar and nucleotide sugar metabolism; Streptomycin biosynthesis; O-Antigen nucleotide sugar biosynthesis; Exopolysaccharide biosynthesis; Peptidoglycan biosynthesis; Glycerolipid metabolism; Inositol phosphate metabolism; Glycerophospholipid metabolism; Pyruvate metabolism; Glyoxylate and dicarboxylate metabolism; Nitrotoluene degradation; Propanoate metabolism; Butanoate metabolism; C5-Branched dibasic acid metabolism; One carbon pool by folate; Methane metabolism; Carbon fixation by Calvin cycle; Other carbon fixation pathways; Thiamine metabolism; Riboflavin metabolism; Vitamin B6 metabolism; Nicotinate and nicotinamide metabolism; Pantothenate and CoA biosynthesis; Biotin metabolism; Folate biosynthesis; Porphyrin metabolism; Terpenoid backbone biosynthesis; Nitrogen metabolism; Sulfur metabolism
